AGORA 1.03 Bacteroides finegoldii DSM 17565: Glutamate metabolism
Organism: Bacteroides finegoldii DSM 17565
8 reactions and 10 genes.

1. glutamate racemase (GLUR), EC 5.1.1.3
   D-Glutamate <-> L-glutamate(1-)  (cytosol)
   Genes: 483215.6.peg.2657

2. Glutamine Synthetase (GLNS), EC 6.3.1.2
   ATP + L-glutamate(1-) + Ammonium -> ADP + L-glutamine + H+ + phosphate  (cytosol)
   Genes: 483215.6.peg.1725 or 483215.6.peg.2813 or 483215.6.peg.3640

3. glutaminase (GLUN), EC 1.4.1.13, 1.4.7.1, 3.5.1.2
   L-glutamine + H2O -> L-glutamate(1-) + Ammonium  (cytosol)
   Genes: 483215.6.peg.3289

4. Glutamate Decarboxylase (GLUDC), EC 4.1.1.15
   L-glutamate(1-) + H+ -> 4-Aminobutanoate + CO2  (cytosol)
   Genes: 483215.6.peg.3290

5. glutamate dehydrogenase (NAD) (GLUDxi), EC 1.4.1.2, 1.4.1.3, 1.4.1.4
   L-glutamate(1-) + H2O + NAD+ -> 2-Oxoglutarate + H+ + NADH + Ammonium  (cytosol)
   Genes: 483215.6.peg.1412 or 483215.6.peg.1421

6. glutamate dehydrogenase (NADP) (GLUDy), EC 1.4.1.13, 1.4.1.3, 1.4.1.4
   L-glutamate(1-) + H2O + NADP+ <-> 2-Oxoglutarate + H+ + NADPH + Ammonium  (cytosol)
   Genes: 483215.6.peg.1412 or 483215.6.peg.1421

7. L-Glutamate:NADP+ oxidoreductase (transaminating) (GLUOX)
   2 L-glutamate(1-) + NADP+ <-> 2-Oxoglutarate + L-glutamine + H+ + NADPH  (cytosol)
   Genes: 483215.6.peg.1734 and 483215.6.peg.1735

8. glutamate synthase (NADPH) (GLUSy), EC 1.4.1.13
   2-Oxoglutarate + L-glutamine + H+ + NADPH -> 2 L-glutamate(1-) + NADP+  (cytosol)
   Genes: 483215.6.peg.1734 and 483215.6.peg.1735